One subsystem of Lactobacillus fermentum strain UCO-979C (Tjmoutinho/Lactobacillus), a genome-scale metabolic model of Limosilactobacillus fermentum: 3 reactions and 9 genes.
The model file names no subsystems; reactions are grouped by the subsystem or pathway that their identifiers have in BiGG, VMH, KEGG or MetaCyc, so a group may be only a fragment of its pathway.

1. (S)-3-Hydroxybutanoyl-CoA:NAD+ oxidoreductase, EC 1.1.1.211, 1.1.1.35
   NAD + (S)-3-Hydroxybutyryl-CoA <=> NADH + H+ + Acetoacetyl-CoA  (cytosol)
   Genes: 1613__SBML_DOT#SBML_DOT__peg_._1062 or 1613__SBML_DOT#SBML_DOT__peg_._1062

2. Acetyl-CoA:acetyl-CoA C-acetyltransferase, EC 2.3.1.9
   2 Acetyl-CoA <=> CoA + Acetoacetyl-CoA  (cytosol)
   Genes: 1613__SBML_DOT#SBML_DOT__peg_._1284 or 1613__SBML_DOT#SBML_DOT__peg_._1284

3. primary_alcohol:NAD+ oxidoreductase, EC 1.1.1.1, 1.1.1.71
   NAD + 1-Alcohol <=> NADH + H+ + RCHO  (cytosol)
   Genes: 1613__SBML_DOT#SBML_DOT__peg_._1174 or 1613__SBML_DOT#SBML_DOT__peg_._1175 or 1613__SBML_DOT#SBML_DOT__peg_._2381 or 1613__SBML_DOT#SBML_DOT__peg_._2382 or 1613__SBML_DOT#SBML_DOT__peg_._270 or 1613__SBML_DOT#SBML_DOT__peg_._718 or 1613__SBML_DOT#SBML_DOT__peg_._885

Subsystem: Fatty Acid Degradation